One subsystem of Generated by homology with MetaCyc database (JunGeng/Microbiota-D3), a genome-scale metabolic model of Holdemania filiformis DSM 12042: 3 reactions and 3 genes.

reaction | equation | compartment | EC | gene rule | PMID
glucose-1-phosphate thymidylyltransferase;dTDP-glucose pyrophosphorylase | alpha-D-glucopyranose 1-phosphate + H+ + dTTP -> dTDP-alpha-D-glucose + diphosphate | system | 2.7.7.24 | WP_006059930.1 | -
dTDP-glucose 4,6-dehydratase;dTDP-D-glucose 4,6-dehydratase;dTDP-glucose-4,6-dehydratase | dTDP-alpha-D-glucose -> dTDP-4-dehydro-6-deoxy-alpha-D-glucopyranose + H2O | system | 4.2.1.46 | WP_006059928.1 | -
dTDP-6-deoxy-3,4-keto-hexulose isomerase | dTDP-4-dehydro-6-deoxy-alpha-D-glucopyranose -> dTDP-3-dehydro-6-deoxy-alpha-D-galactopyranose | system | 5.3.2.3 | WP_006059960.1 | -

Subsystem: dTDP-D-ravidosamine and dTDP-4-acetyl-D-ravidosamine biosynthesis